Fatty acid metabolism - Methylocystis heyeri
KEGG pathway mhey01212
Organism: Methylocystis heyeri (Prokaryotes > Bacteria > Alphaproteobacteria > Methylocystis)
Derived from the reference map by orthology, which does not show that the pathway is active here.
Only part of this genome's gene assignments is listed here.
Class: Pathway map

Fatty acid biosynthesis, elongation (module M00083, complete in this genome)
1) Acetyl-[acyl-carrier protein] + Malonyl-[acyl-carrier protein] => Acetoacetyl-[acp]. Acetyl-[acyl-carrier protein] + Malonyl-[acyl-carrier protein] <=> Acetoacetyl-[acp] + CO2 + Acyl-carrier protein (R04355, EC 2.3.1.179, 2.3.1.41). Catalysed by 3-oxoacyl-[acyl-carrier-protein] synthase I: fabB (H2LOC_013295); 3-oxoacyl-[acyl-carrier-protein] synthase II: fabF (H2LOC_019035).
2) Acetoacetyl-[acp] => (3R)-3-Hydroxybutanoyl-[acyl-carrier protein]. (3R)-3-Hydroxybutanoyl-[acyl-carrier protein] + NADP+ <=> Acetoacetyl-[acp] + NADPH + H+ (R04533, EC 1.1.1.100). Catalysed by 3-oxoacyl-[acyl-carrier protein] reductase: H2LOC_009545, H2LOC_011955, H2LOC_016080, fabG (H2LOC_019025).
3) (3R)-3-Hydroxybutanoyl-[acyl-carrier protein] => But-2-enoyl-[acyl-carrier protein]. (3R)-3-Hydroxybutanoyl-[acyl-carrier protein] <=> But-2-enoyl-[acyl-carrier protein] + H2O (R04428, EC 4.2.1.59). Catalysed by 3-hydroxyacyl-[acyl-carrier protein] dehydratase / trans-2-decenoyl-[acyl-carrier protein] isomerase: fabA (H2LOC_013290); 3-hydroxyacyl-[acyl-carrier-protein] dehydratase: fabZ (H2LOC_005380).
4) But-2-enoyl-[acyl-carrier protein] => Butyryl-[acp]. Butyryl-[acp] + NAD+ <=> But-2-enoyl-[acyl-carrier protein] + NADH + H+ (R04429, EC 1.3.1.9). Catalysed by enoyl-[acyl-carrier protein] reductase I: fabI (H2LOC_013300), fabI (H2LOC_018335). Alternatively: Butyryl-[acp] + NADP+ <=> But-2-enoyl-[acyl-carrier protein] + NADPH + H+ (R04430, EC 1.3.1.10). Catalysed by enoyl-[acyl-carrier protein] reductase I: fabI.
5) Butyryl-[acp] + Malonyl-[acyl-carrier protein] => 3-Oxohexanoyl-[acp]. Butyryl-[acp] + Malonyl-[acyl-carrier protein] <=> 3-Oxohexanoyl-[acp] + CO2 + Acyl-carrier protein (R04952, EC 2.3.1.179, 2.3.1.41). Catalysed by 3-oxoacyl-[acyl-carrier-protein] synthase I: fabB; 3-oxoacyl-[acyl-carrier-protein] synthase II: fabF.
6) 3-Oxohexanoyl-[acp] => (3R)-3-Hydroxyhexanoyl-[acyl-carrier protein]. (3R)-3-Hydroxyhexanoyl-[acyl-carrier protein] + NADP+ <=> 3-Oxohexanoyl-[acp] + NADPH + H+ (R04953, EC 1.1.1.100). Catalysed by 3-oxoacyl-[acyl-carrier protein] reductase: H2LOC_009545, H2LOC_011955, H2LOC_016080, fabG.
7) (3R)-3-Hydroxyhexanoyl-[acyl-carrier protein] => trans-Hex-2-enoyl-[acp]. (3R)-3-Hydroxyhexanoyl-[acyl-carrier protein] <=> trans-Hex-2-enoyl-[acp] + H2O (R04954, EC 4.2.1.59). Catalysed by 3-hydroxyacyl-[acyl-carrier protein] dehydratase / trans-2-decenoyl-[acyl-carrier protein] isomerase: fabA; 3-hydroxyacyl-[acyl-carrier-protein] dehydratase: fabZ.
8) trans-Hex-2-enoyl-[acp] => Hexanoyl-[acp]. Hexanoyl-[acp] + NAD+ <=> trans-Hex-2-enoyl-[acp] + NADH + H+ (R04955, EC 1.3.1.9). Catalysed by enoyl-[acyl-carrier protein] reductase I: fabI. Alternatively: Hexanoyl-[acp] + NADP+ <=> trans-Hex-2-enoyl-[acp] + NADPH + H+ (R04956, EC 1.3.1.10). Catalysed by enoyl-[acyl-carrier protein] reductase I: fabI.
9) Hexanoyl-[acp] + Malonyl-[acyl-carrier protein] => 3-Oxooctanoyl-[acp]. Hexanoyl-[acp] + Malonyl-[acyl-carrier protein] <=> 3-Oxooctanoyl-[acp] + CO2 + Acyl-carrier protein (R04957, EC 2.3.1.179, 2.3.1.41). Catalysed by 3-oxoacyl-[acyl-carrier-protein] synthase I: fabB; 3-oxoacyl-[acyl-carrier-protein] synthase II: fabF.
10) 3-Oxooctanoyl-[acp] => (3R)-3-Hydroxyoctanoyl-[acyl-carrier protein]. (3R)-3-Hydroxyoctanoyl-[acyl-carrier protein] + NADP+ <=> 3-Oxooctanoyl-[acp] + NADPH + H+ (R04536, EC 1.1.1.100). Catalysed by 3-oxoacyl-[acyl-carrier protein] reductase: H2LOC_009545, H2LOC_011955, H2LOC_016080, fabG.
11) (3R)-3-Hydroxyoctanoyl-[acyl-carrier protein] => trans-Oct-2-enoyl-[acp]. (3R)-3-Hydroxyoctanoyl-[acyl-carrier protein] <=> trans-Oct-2-enoyl-[acp] + H2O (R04537, EC 4.2.1.59). Catalysed by 3-hydroxyacyl-[acyl-carrier protein] dehydratase / trans-2-decenoyl-[acyl-carrier protein] isomerase: fabA; 3-hydroxyacyl-[acyl-carrier-protein] dehydratase: fabZ.
12) trans-Oct-2-enoyl-[acp] => Octanoyl-[acp]. Octanoyl-[acp] + NAD+ <=> trans-Oct-2-enoyl-[acp] + NADH + H+ (R04958, EC 1.3.1.9). Catalysed by enoyl-[acyl-carrier protein] reductase I: fabI. Alternatively: Octanoyl-[acp] + NADP+ <=> trans-Oct-2-enoyl-[acp] + NADPH + H+ (R04959, EC 1.3.1.10). Catalysed by enoyl-[acyl-carrier protein] reductase I: fabI.
13) Octanoyl-[acp] + Malonyl-[acyl-carrier protein] => 3-Oxodecanoyl-[acp]. Octanoyl-[acp] + Malonyl-[acyl-carrier protein] <=> 3-Oxodecanoyl-[acp] + CO2 + Acyl-carrier protein (R04960, EC 2.3.1.179, 2.3.1.41). Catalysed by 3-oxoacyl-[acyl-carrier-protein] synthase I: fabB; 3-oxoacyl-[acyl-carrier-protein] synthase II: fabF.
14) 3-Oxodecanoyl-[acp] => (3R)-3-Hydroxydecanoyl-[acyl-carrier protein]. (3R)-3-Hydroxydecanoyl-[acyl-carrier protein] + NADP+ <=> 3-Oxodecanoyl-[acp] + NADPH (R04534, EC 1.1.1.100). Catalysed by 3-oxoacyl-[acyl-carrier protein] reductase: H2LOC_009545, H2LOC_011955, H2LOC_016080, fabG.
15) (3R)-3-Hydroxydecanoyl-[acyl-carrier protein] => trans-Dec-2-enoyl-[acp]. (3R)-3-Hydroxydecanoyl-[acyl-carrier protein] <=> trans-Dec-2-enoyl-[acp] + H2O (R04535, EC 4.2.1.59). Catalysed by 3-hydroxyacyl-[acyl-carrier protein] dehydratase / trans-2-decenoyl-[acyl-carrier protein] isomerase: fabA; 3-hydroxyacyl-[acyl-carrier-protein] dehydratase: fabZ.
16) trans-Dec-2-enoyl-[acp] => Decanoyl-[acp]. Decanoyl-[acp] + NAD+ <=> trans-Dec-2-enoyl-[acp] + NADH + H+ (R04961, EC 1.3.1.9). Catalysed by enoyl-[acyl-carrier protein] reductase I: fabI. Alternatively: Decanoyl-[acp] + NADP+ <=> trans-Dec-2-enoyl-[acp] + NADPH + H+ (R04962, EC 1.3.1.10). Catalysed by enoyl-[acyl-carrier protein] reductase I: fabI.
17) Decanoyl-[acp] + Malonyl-[acyl-carrier protein] => 3-Oxododecanoyl-[acp]. Decanoyl-[acp] + Malonyl-[acyl-carrier protein] <=> 3-Oxododecanoyl-[acp] + CO2 + Acyl-carrier protein (R04963, EC 2.3.1.179, 2.3.1.41). Catalysed by 3-oxoacyl-[acyl-carrier-protein] synthase I: fabB; 3-oxoacyl-[acyl-carrier-protein] synthase II: fabF.
18) 3-Oxododecanoyl-[acp] => (3R)-3-Hydroxydodecanoyl-[acyl-carrier protein]. (3R)-3-Hydroxydodecanoyl-[acyl-carrier protein] + NADP+ <=> 3-Oxododecanoyl-[acp] + NADPH + H+ (R04964, EC 1.1.1.100). Catalysed by 3-oxoacyl-[acyl-carrier protein] reductase: H2LOC_009545, H2LOC_011955, H2LOC_016080, fabG.
19) (3R)-3-Hydroxydodecanoyl-[acyl-carrier protein] => trans-Dodec-2-enoyl-[acp]. (3R)-3-Hydroxydodecanoyl-[acyl-carrier protein] <=> trans-Dodec-2-enoyl-[acp] + H2O (R04965, EC 4.2.1.59). Catalysed by 3-hydroxyacyl-[acyl-carrier protein] dehydratase / trans-2-decenoyl-[acyl-carrier protein] isomerase: fabA; 3-hydroxyacyl-[acyl-carrier-protein] dehydratase: fabZ.
20) trans-Dodec-2-enoyl-[acp] => Dodecanoyl-[acyl-carrier protein]. Dodecanoyl-[acyl-carrier protein] + NAD+ <=> trans-Dodec-2-enoyl-[acp] + NADH + H+ (R04724, EC 1.3.1.9). Catalysed by enoyl-[acyl-carrier protein] reductase I: fabI. Alternatively: Dodecanoyl-[acyl-carrier protein] + NADP+ <=> trans-Dodec-2-enoyl-[acp] + NADPH + H+ (R04725, EC 1.3.1.10). Catalysed by enoyl-[acyl-carrier protein] reductase I: fabI.
21) Dodecanoyl-[acyl-carrier protein] + Malonyl-[acyl-carrier protein] => 3-Oxotetradecanoyl-[acp]. Dodecanoyl-[acyl-carrier protein] + Malonyl-[acyl-carrier protein] <=> 3-Oxotetradecanoyl-[acp] + CO2 + Acyl-carrier protein (R04726, EC 2.3.1.179, 2.3.1.41). Catalysed by 3-oxoacyl-[acyl-carrier-protein] synthase I: fabB; 3-oxoacyl-[acyl-carrier-protein] synthase II: fabF.
22) 3-Oxotetradecanoyl-[acp] => (3R)-3-Hydroxytetradecanoyl-[acyl-carrier protein]. (3R)-3-Hydroxytetradecanoyl-[acyl-carrier protein] + NADP+ <=> 3-Oxotetradecanoyl-[acp] + NADPH + H+ (R04566, EC 1.1.1.100). Catalysed by 3-oxoacyl-[acyl-carrier protein] reductase: H2LOC_009545, H2LOC_011955, H2LOC_016080, fabG.
23) (3R)-3-Hydroxytetradecanoyl-[acyl-carrier protein] => trans-Tetradec-2-enoyl-[acp]. (3R)-3-Hydroxytetradecanoyl-[acyl-carrier protein] <=> trans-Tetradec-2-enoyl-[acp] + H2O (R04568, EC 4.2.1.59). Catalysed by 3-hydroxyacyl-[acyl-carrier protein] dehydratase / trans-2-decenoyl-[acyl-carrier protein] isomerase: fabA; 3-hydroxyacyl-[acyl-carrier-protein] dehydratase: fabZ.
24) trans-Tetradec-2-enoyl-[acp] => Tetradecanoyl-[acp]. Tetradecanoyl-[acp] + NAD+ <=> trans-Tetradec-2-enoyl-[acp] + NADH + H+ (R04966, EC 1.3.1.9). Catalysed by enoyl-[acyl-carrier protein] reductase I: fabI. Alternatively: Tetradecanoyl-[acp] + NADP+ <=> trans-Tetradec-2-enoyl-[acp] + NADPH + H+ (R04967, EC 1.3.1.10). Catalysed by enoyl-[acyl-carrier protein] reductase I: fabI.
25) Tetradecanoyl-[acp] + Malonyl-[acyl-carrier protein] => 3-Oxohexadecanoyl-[acp]. Tetradecanoyl-[acp] + Malonyl-[acyl-carrier protein] <=> 3-Oxohexadecanoyl-[acp] + CO2 + Acyl-carrier protein (R04968, EC 2.3.1.179, 2.3.1.41). Catalysed by 3-oxoacyl-[acyl-carrier-protein] synthase I: fabB; 3-oxoacyl-[acyl-carrier-protein] synthase II: fabF.
26) 3-Oxohexadecanoyl-[acp] => (3R)-3-Hydroxypalmitoyl-[acyl-carrier protein]. (3R)-3-Hydroxypalmitoyl-[acyl-carrier protein] + NADP+ <=> 3-Oxohexadecanoyl-[acp] + NADPH + H+ (R04543, EC 1.1.1.100). Catalysed by 3-oxoacyl-[acyl-carrier protein] reductase: H2LOC_009545, H2LOC_011955, H2LOC_016080, fabG.
27) (3R)-3-Hydroxypalmitoyl-[acyl-carrier protein] => trans-Hexadec-2-enoyl-[acp]. (3R)-3-Hydroxypalmitoyl-[acyl-carrier protein] <=> trans-Hexadec-2-enoyl-[acp] + H2O (R04544, EC 4.2.1.59). Catalysed by 3-hydroxyacyl-[acyl-carrier protein] dehydratase / trans-2-decenoyl-[acyl-carrier protein] isomerase: fabA; 3-hydroxyacyl-[acyl-carrier-protein] dehydratase: fabZ.
28) trans-Hexadec-2-enoyl-[acp] => Hexadecanoyl-[acp]. Hexadecanoyl-[acp] + NAD+ <=> trans-Hexadec-2-enoyl-[acp] + NADH + H+ (R04969, EC 1.3.1.9). Catalysed by enoyl-[acyl-carrier protein] reductase I: fabI. Alternatively: Hexadecanoyl-[acp] + NADP+ <=> trans-Hexadec-2-enoyl-[acp] + NADPH + H+ (R04970, EC 1.3.1.10). Catalysed by enoyl-[acyl-carrier protein] reductase I: fabI.

Fatty acid biosynthesis, initiation (module M00082, complete in this genome)
1) Acetyl-CoA => Malonyl-CoA. ATP + Acetyl-CoA + HCO3- <=> ADP + Orthophosphate + Malonyl-CoA (R00742, EC 6.4.1.2). Catalysed by acetyl-CoA carboxylase, biotin carboxylase subunit: accC (H2LOC_002925); acetyl-CoA carboxylase carboxyl transferase subunit alpha: H2LOC_002270; acetyl-CoA carboxylase carboxyl transferase subunit beta: H2LOC_018380; acetyl-CoA carboxylase biotin carboxyl carrier protein: accB (H2LOC_002930).
2) Malonyl-CoA => Malonyl-[acyl-carrier protein]. Malonyl-CoA + Acyl-carrier protein <=> CoA + Malonyl-[acyl-carrier protein] (R01626, EC 2.3.1.39). Catalysed by [acyl-carrier-protein] S-malonyltransferase: fabD (H2LOC_019020).
3) From the substrate of step 1: Acetyl-CoA => Acetyl-[acyl-carrier protein]. Reaction R01624.
4) Acetyl-[acyl-carrier protein] + Malonyl-[acyl-carrier protein] => Acetoacetyl-[acp]. Reaction R04355 (fabB, fabF), as in step 1 of module M00083.
- Alternative to steps 3-4: Acetyl-CoA + Malonyl-[acyl-carrier protein] => Acetoacetyl-[acp]. Acetyl-CoA + Malonyl-[acyl-carrier protein] <=> Acetoacetyl-[acp] + CoA + CO2 (R10707, EC 2.3.1.180). Catalysed by 3-oxoacyl-[acyl-carrier-protein] synthase III: fabH (H2LOC_001510), fabH (H2LOC_001530).

Further reactions
- trans-Hexadec-2-enoyl-CoA <=> (S)-3-Hydroxyhexadecanoyl-CoA. (S)-3-Hydroxyhexadecanoyl-CoA <=> trans-Hexadec-2-enoyl-CoA + H2O (R04738, EC 4.2.1.17). Catalysed by enoyl-CoA hydratase: H2LOC_020545; 3-hydroxyacyl-CoA dehydrogenase / enoyl-CoA hydratase / 3-hydroxybutyryl-CoA epimerase: H2LOC_019570.
- (S)-3-Hydroxyhexadecanoyl-CoA <=> 3-Oxopalmitoyl-CoA. (S)-3-Hydroxyhexadecanoyl-CoA + NAD+ <=> 3-Oxopalmitoyl-CoA + NADH + H+ (R04737, EC 1.1.1.35). Catalysed by 3-hydroxyacyl-CoA dehydrogenase / enoyl-CoA hydratase / 3-hydroxybutyryl-CoA epimerase: H2LOC_019570.
- trans-Tetradec-2-enoyl-CoA <=> (S)-3-Hydroxytetradecanoyl-CoA. (S)-3-Hydroxytetradecanoyl-CoA <=> trans-Tetradec-2-enoyl-CoA + H2O (R04740, EC 4.2.1.17). Catalysed by enoyl-CoA hydratase: H2LOC_020545; 3-hydroxyacyl-CoA dehydrogenase / enoyl-CoA hydratase / 3-hydroxybutyryl-CoA epimerase: H2LOC_019570.
- (S)-3-Hydroxytetradecanoyl-CoA <=> 3-Oxotetradecanoyl-CoA. (S)-3-Hydroxytetradecanoyl-CoA + NAD+ <=> 3-Oxotetradecanoyl-CoA + NADH (R04739, EC 1.1.1.35). Catalysed by 3-hydroxyacyl-CoA dehydrogenase / enoyl-CoA hydratase / 3-hydroxybutyryl-CoA epimerase: H2LOC_019570.
- 2-trans-Dodecenoyl-CoA <=> (S)-3-Hydroxydodecanoyl-CoA. (S)-3-Hydroxydodecanoyl-CoA <=> 2-trans-Dodecenoyl-CoA + H2O (R04170, EC 4.2.1.17). Catalysed by enoyl-CoA hydratase: H2LOC_020545; 3-hydroxyacyl-CoA dehydrogenase / enoyl-CoA hydratase / 3-hydroxybutyryl-CoA epimerase: H2LOC_019570.
- (S)-3-Hydroxydodecanoyl-CoA <=> 3-Oxododecanoyl-CoA. (S)-3-Hydroxydodecanoyl-CoA + NAD+ <=> 3-Oxododecanoyl-CoA + NADH + H+ (R04741, EC 1.1.1.35). Catalysed by 3-hydroxyacyl-CoA dehydrogenase / enoyl-CoA hydratase / 3-hydroxybutyryl-CoA epimerase: H2LOC_019570.
- trans-Dec-2-enoyl-CoA <=> (S)-Hydroxydecanoyl-CoA. (S)-Hydroxydecanoyl-CoA <=> trans-Dec-2-enoyl-CoA + H2O (R04744, EC 4.2.1.17). Catalysed by enoyl-CoA hydratase: H2LOC_020545; 3-hydroxyacyl-CoA dehydrogenase / enoyl-CoA hydratase / 3-hydroxybutyryl-CoA epimerase: H2LOC_019570.
- trans-Oct-2-enoyl-CoA <=> (S)-3-Hydroxyoctanoyl-CoA. (S)-3-Hydroxyoctanoyl-CoA <=> trans-Oct-2-enoyl-CoA + H2O (R04746, EC 4.2.1.17). Catalysed by enoyl-CoA hydratase: H2LOC_020545; 3-hydroxyacyl-CoA dehydrogenase / enoyl-CoA hydratase / 3-hydroxybutyryl-CoA epimerase: H2LOC_019570.
- (S)-3-Hydroxyoctanoyl-CoA <=> 3-Oxooctanoyl-CoA. (S)-3-Hydroxyoctanoyl-CoA + NAD+ <=> 3-Oxooctanoyl-CoA + NADH + H+ (R04745, EC 1.1.1.35). Catalysed by 3-hydroxyacyl-CoA dehydrogenase / enoyl-CoA hydratase / 3-hydroxybutyryl-CoA epimerase: H2LOC_019570.
- trans-Hex-2-enoyl-CoA <=> (S)-Hydroxyhexanoyl-CoA. (S)-Hydroxyhexanoyl-CoA <=> trans-Hex-2-enoyl-CoA + H2O (R04749, EC 4.2.1.17). Catalysed by enoyl-CoA hydratase: H2LOC_020545; 3-hydroxyacyl-CoA dehydrogenase / enoyl-CoA hydratase / 3-hydroxybutyryl-CoA epimerase: H2LOC_019570.
- (S)-Hydroxyhexanoyl-CoA <=> 3-Oxohexanoyl-CoA. (S)-Hydroxyhexanoyl-CoA + NAD+ <=> 3-Oxohexanoyl-CoA + NADH + H+ (R04748, EC 1.1.1.35). Catalysed by 3-hydroxyacyl-CoA dehydrogenase / enoyl-CoA hydratase / 3-hydroxybutyryl-CoA epimerase: H2LOC_019570.
- 3-Oxohexanoyl-CoA <=> Butanoyl-CoA + Acetyl-CoA. Acetyl-CoA + Butanoyl-CoA <=> CoA + 3-Oxohexanoyl-CoA (R01177, EC 2.3.1.9). Catalysed by acetyl-CoA C-acetyltransferase: H2LOC_002470, H2LOC_016980, H2LOC_019565.
- Crotonoyl-CoA <=> (S)-3-Hydroxybutanoyl-CoA. (S)-3-Hydroxybutanoyl-CoA <=> Crotonoyl-CoA + H2O (R03026, EC 4.2.1.17). Catalysed by enoyl-CoA hydratase: H2LOC_020545; 3-hydroxyacyl-CoA dehydrogenase / enoyl-CoA hydratase / 3-hydroxybutyryl-CoA epimerase: H2LOC_019570.
- (S)-3-Hydroxybutanoyl-CoA <=> Acetoacetyl-CoA. (S)-3-Hydroxybutanoyl-CoA + NAD+ <=> Acetoacetyl-CoA + NADH + H+ (R01975, EC 1.1.1.35). Catalysed by 3-hydroxyacyl-CoA dehydrogenase / enoyl-CoA hydratase / 3-hydroxybutyryl-CoA epimerase: H2LOC_019570.
- Acetoacetyl-CoA <=> Acetyl-CoA. 2 Acetyl-CoA <=> CoA + Acetoacetyl-CoA (R00238, EC 2.3.1.9). Catalysed by acetyl-CoA C-acetyltransferase: H2LOC_002470, H2LOC_016980, H2LOC_019565.
- Hexadecanoic acid => Palmitoyl-CoA. ATP + Hexadecanoic acid + CoA <=> AMP + Palmitoyl-CoA + Diphosphate (R01280, EC 6.2.1.3). Catalysed by long-chain-fatty-acid---CoA ligase: H2LOC_002200.
- Hexadecanoyl-[acp] => 3-Oxostearoyl-[acp]. Hexadecanoyl-[acp] + Malonyl-[acyl-carrier protein] <=> 3-Oxostearoyl-[acp] + Acyl-carrier protein + CO2 (R07762, EC 2.3.1.179, 2.3.1.41). Catalysed by 3-oxoacyl-[acyl-carrier-protein] synthase I: fabB; 3-oxoacyl-[acyl-carrier-protein] synthase II: fabF.
- 3-Oxostearoyl-[acp] => (3R)-3-Hydroxyoctadecanoyl-[acyl-carrier protein]. 3-Oxostearoyl-[acp] + NADPH + H+ <=> (3R)-3-Hydroxyoctadecanoyl-[acyl-carrier protein] + NADP+ (R07763, EC 1.1.1.100). Catalysed by 3-oxoacyl-[acyl-carrier protein] reductase: H2LOC_009545, H2LOC_011955, H2LOC_016080, fabG.
- (3R)-3-Hydroxyoctadecanoyl-[acyl-carrier protein] => (2E)-Octadecenoyl-[acp]. (3R)-3-Hydroxyoctadecanoyl-[acyl-carrier protein] <=> (2E)-Octadecenoyl-[acp] + H2O (R07764, EC 2.3.1.-, 4.2.1.-). Catalysed by 3-hydroxyacyl-[acyl-carrier-protein] dehydratase: fabZ.
- (2E)-Octadecenoyl-[acp] => Octadecanoyl-[acyl-carrier protein]. (2E)-Octadecenoyl-[acp] + NADH + H+ <=> Octadecanoyl-[acyl-carrier protein] + NAD+ (R07765, EC 1.3.1.9). Catalysed by enoyl-[acyl-carrier protein] reductase I: fabI.

Modules complete in this genome
- beta-Oxidation, acyl-CoA synthesis (M00086)
- Fatty acid biosynthesis, initiation (M00082)
- Fatty acid biosynthesis, elongation (M00083)
